# alpha-Linolenic acid metabolism - Azotobacter vinelandii CA6
KEGG pathway avd00592
Organism: Azotobacter vinelandii CA6 (Prokaryotes > Bacteria > other Gammaproteobacteria > Azotobacter)
Projected from a reference pathway through KEGG orthologs, so not all of it need apply to this organism.
Class: Metabolism > Lipid metabolism

Reactions
- 3-Oxo-OPC8-CoA => OPC6-CoA. OPC6-CoA + Acetyl-CoA <=> CoA + 3-Oxo-OPC8-CoA (R07891, EC 2.3.1.16). Catalysed by acetyl-CoA acyltransferase: fadA (AvCA6_14450).
- 3-Oxo-OPC6-CoA => OPC4-CoA. OPC4-CoA + Acetyl-CoA <=> CoA + 3-Oxo-OPC6-CoA (R07895, EC 2.3.1.16). Catalysed by acetyl-CoA acyltransferase: fadA.
- 3-Oxo-OPC4-CoA => (+)-7-Isojasmonic acid CoA. (+)-7-Isojasmonic acid CoA + Acetyl-CoA <=> CoA + 3-Oxo-OPC4-CoA (R07899, EC 2.3.1.16). Catalysed by acetyl-CoA acyltransferase: fadA.
